One subsystem of HOT1A3_DRAM_gapfill_model_SEED_model (wosnat/HOT1A3-model), a genome-scale metabolic model of an organism or community that the file does not name: 13 reactions and 13 genes.
The model file names no subsystems; reactions are grouped by the subsystem or pathway that their identifiers have in BiGG, VMH, KEGG or MetaCyc, so a group may be only a fragment of its pathway.

- NAD + NADPH => NADH + NADP in the cytosol_0. NADPH:NAD+ oxidoreductase (B-specific) (EC 1.6.1.1, 1.6.1.2, 1.6.1.3), encoded by ACZ81_RS16255 or ACZ81_RS18910 or ACZ81_RS18900.
- ATP + NAD <=> NADP + ADP + H+ in the cytosol_0. ATP:NAD+ 2'-phosphotransferase (EC 2.7.1.23), encoded by ACZ81_RS06990.
- H2O + NAD => AMP + 2 H+ + Nicotinamide ribonucleotide in the cytosol_0. NAD+ phosphohydrolase (EC 3.6.1.22, 3.6.1.9), encoded by ACZ81_RS03565 or ACZ81_RS18345.
- H2O + Nicotinamide ribonucleotide => Phosphate + N-Ribosylnicotinamide in the cytosol_0. Nicotinamide ribonucleotide phosphohydrolase (EC 3.1.3.5), encoded by ACZ81_RS19360.
- H2O + Nicotinamide ribonucleotide <=> NH3 + Nicotinate ribonucleotide in the cytosol_0. Nicotinamide-D-ribonucleotide amidohydrolase (EC 3.5.1.42), encoded by ACZ81_RS04590.
- H2O + Nicotinate ribonucleotide => Phosphate + Nicotinate D-ribonucleoside in the cytosol_0. Nicotinate D-ribonucleotide phosphohydrolase (EC 3.1.3.5), encoded by ACZ81_RS19360.
- H2O + Deamido-NAD <=> AMP + 2 H+ + Nicotinate ribonucleotide in the cytosol_0. Deamino-NAD+ nucleotidohydrolase (EC 3.6.1.22, 3.6.1.9), encoded by ACZ81_RS03565 or ACZ81_RS18345.
- ATP + Nicotinate ribonucleotide => PPi + Deamido-NAD in the cytosol_0. ATP:nicotinamide-nucleotide adenylyltransferase (EC 2.7.7.1, 2.7.7.18), encoded by ACZ81_RS09325.
- ATP + NH3 + Deamido-NAD => NAD + PPi + AMP + 2 H+ in the cytosol_0. deamido NAD plus ammonia ligase AMP forming (EC 6.3.1.5, 6.3.5.1), encoded by ACZ81_RS13180.
- ATP + Nicotinamide ribonucleotide => NAD + PPi in the cytosol_0. ATP:nicotinamide-nucleotide adenylyltransferase (EC 2.7.7.1, 2.7.7.18), encoded by ACZ81_RS09325.
- O2 + L-Aspartate => H2O2 + H+ + Iminoaspartate in the cytosol_0. L aspartate oxygen oxidoreductase (EC 1.4.3.16), encoded by ACZ81_RS13140.
- Glycerone-phosphate + Iminoaspartate => 2 H2O + Phosphate + Quinolinate in the cytosol_0. glycerone phosphate iminosuccinate alkyltransferase cyclizing (EC 2.5.1.72), encoded by ACZ81_RS06460.
- H+ + PRPP + Quinolinate => CO2 + PPi + Nicotinate ribonucleotide in the cytosol_0. Nicotinate nucleotide pyrophosphate phosphoribosyltransferase carboxylating (EC 2.4.2.19), encoded by ACZ81_RS14680.

Genes: ACZ81_RS16255, ACZ81_RS18910, ACZ81_RS18900, ACZ81_RS06990, ACZ81_RS06460, ACZ81_RS19360, ACZ81_RS03565, ACZ81_RS18345, ACZ81_RS04590, ACZ81_RS14680, ACZ81_RS09325, ACZ81_RS13140, ACZ81_RS13180

Subsystem: Nicotinate and nicotinamide metabolism